1841133.4 (emmamglass/bacterialvaginosis_interactions): One carbon pool by folate
Organism: Gardnerella sp. 26-12
14 reactions and 9 genes.
The model file names no subsystems; reactions are grouped by the subsystem or pathway that their identifiers have in BiGG, VMH, KEGG or MetaCyc, so a group may be only a fragment of its pathway.
The model names genes by KEGG entries, such as lpil:LIP_0154. These are probably homologs, not this organism's own genes.

- 5-Formyltetrahydrofolate + ATP -> ADP + Phosphate + 5-10-Methenyltetrahydrofolate in the cytosol. 5-Formyltetrahydrofolate Cyclo-Ligase (EC 6.3.3.2), encoded by lpil:LIP_0154.
- Tetrahydrofolate + N-Formyl-GAR + 2 H+ <-> 5-10-Methenyltetrahydrofolate + H2O + GAR in the cytosol. N2-Formyl-N1-(5-phospho-D-ribosyl)glycinamide formyltransferase (EC 2.1.2.2), encoded by gva:HMPREF0424_1029.
- H+ + 10-Formyltetrahydrofolate <-> H2O + 5-10-Methenyltetrahydrofolate in the cytosol. Methenyltetrahydrofolate Cyclohydrolase (EC 3.5.4.9), encoded by gva:HMPREF0424_0600.
- NADPH + 5-10-Methenyltetrahydrofolate <-> 5-10-Methylenetetrahydrofolate + NADP in the cytosol. Methylenetetrahydrofolate Dehydrogenase (Nadp+) (EC 1.5.1.5), encoded by gva:HMPREF0424_0600.
- NADH + H+ + 5-10-Methylenetetrahydrofolate <-> NAD + 5-Methyltetrahydrofolate in the cytosol. 5-Methyltetrahydrofolate:Nad+ Oxidoreductase (EC 1.5.1.20), encoded by gva:HMPREF0424_0933.
- NADPH + H+ + 5-10-Methylenetetrahydrofolate <-> NADP + 5-Methyltetrahydrofolate in the cytosol. 5,10-methylenetetrahydrofolate reductase (FADH)-(NADP) (EC 1.5.1.20), encoded by gva:HMPREF0424_0933.
- L-Methionyl-tRNA + 10-Formyltetrahydrofolate <-> N-Formylmethionyl-tRNA + H+ + Tetrahydrofolate in the cytosol. 10-Formyltetrahydrofolate:L-methionyl-tRNA N-formyltransferase (EC 2.1.2.9), encoded by tmr:Tmar_0918 or thep:DYI95_004580 or gva:HMPREF0424_0899.
- ATP + Formate + Tetrahydrofolate <-> ADP + Phosphate + 10-Formyltetrahydrofolate in the cytosol. Formate--Tetrahydrofolate Ligase (EC 6.3.4.3), encoded by gva:HMPREF0424_1261.
- Folate + 2 NADPH + 2 H+ <-> 2 NADP + Tetrahydrofolate in the cytosol. 5,6,7,8-Tetrahydrofolate:Nadp+ Oxidoreductase (EC 1.5.1.3), encoded by gva:HMPREF0424_0405.
- NADP + Tetrahydrofolate <-> NADPH + H+ + Dihydrofolate in the cytosol. 5,6,7,8-tetrahydrofolate:NADP+ oxidoreductase (EC 1.5.1.3), encoded by gva:HMPREF0424_0405.
- NAD + Dihydrofolate <-> NADH + H+ + Folate in the cytosol. Dihydrofolate:NAD+ oxidoreductase (EC 1.5.1.3), encoded by gva:HMPREF0424_0405.
- 2 NAD + Tetrahydrofolate <-> 2 NADH + 2 H+ + Folate in the cytosol. 5,6,7,8-Tetrahydrofolate:NAD+ oxidoreductase (EC 1.5.1.3), encoded by gva:HMPREF0424_0405.
- NADP + Dihydrofolate <-> NADPH + H+ + Folate in the cytosol. Dihydrofolate:NADP+ oxidoreductase (EC 1.5.1.3), encoded by gva:HMPREF0424_0405.
- NADH + H+ + Dihydrofolate <-> NAD + Tetrahydrofolate in the cytosol. 5,6,7,8-Tetrahydrofolate:NAD+ oxidoreductase (EC 1.5.1.3), encoded by gva:HMPREF0424_0405.

Genes: gva:HMPREF0424_1029, tmr:Tmar_0918, thep:DYI95_004580, gva:HMPREF0424_0899, gva:HMPREF0424_0600, gva:HMPREF0424_1261, lpil:LIP_0154, gva:HMPREF0424_0933, gva:HMPREF0424_0405